Cardiolipin Biosynthesis CL(i-14:0/a-13:0/a-13:0/i-19:0)[rac] (SMP0409297)

Organism: Mus musculus
Category: Metabolite Pathway / Metabolic

Summary
Cardiolipin (CL) is an important component of the inner mitochondrial membrane where it constitutes about 20% of the total lipid composition. It is essential for the optimal function of numerous enzymes that are involved in mitochondrial energy metabolism (Wikipedia). Cardiolipin biosynthesis occurs mainly in the mitochondria, but there also exists an alternative synthesis route for CDP-diacylglycerol that takes place in the endoplasmic reticulum. This second route may supplement this pathway. All membrane-localized enzymes are coloured dark green in the image. First, dihydroxyacetone phosphate (or glycerone phosphate) from glycolysis is used by the cytosolic enzyme glycerol-3-phosphate dehydrogenase [NAD(+)] to synthesize sn-glycerol 3-phosphate. Second, the mitochondrial outer membrane enzyme glycerol-3-phosphate acyltransferase esterifies an acyl-group to the sn-1 position of sn-glycerol 3-phosphate to form 1-acyl-sn-glycerol 3-phosphate (lysophosphatidic acid or LPA). Third, the enzyme 1-acyl-sn-glycerol-3-phosphate acyltransferase converts LPA into phosphatidic acid (PA or 1,2-diacyl-sn-glycerol 3-phosphate) by esterifying an acyl-group to the sn-2 position of the glycerol backbone. PA is then transferred to the inner mitochondrial membrane to continue cardiolipin synthesis. Fourth, magnesium-dependent phosphatidate cytidylyltransferase catalyzes the conversion of PA into CDP-diacylglycerol. Fifth, CDP-diacylglycerol--glycerol-3-phosphate 3-phosphatidyltransferase synthesizes phosphatidylglycerophosphate (PGP). Sixth, phosphatidylglycerophosphatase and protein-tyrosine phosphatase dephosphorylates PGP to form phosphatidylglycerol (PG). Last, cardiolipin synthase catalyzes the synthesis of cardiolipin by transferring a phosphatidyl group from a second CDP-diacylglycerol to PG. It requires a divalent metal cation cofactor.

Reactions among these elements
1. Dihydroxyacetone phosphate + NADH => Glycerol 3-phosphate + NAD; catalysed by Glycerol-3-phosphate dehydrogenase [NAD(+)], cytoplasmic (Gpd1)
2. Isotetradecanoyl-CoA + Glycerol 3-phosphate => Coenzyme A + LysoPA(i-14:0/0:0); catalysed by Glycerol-3-phosphate acyltransferase
3. LysoPA(i-14:0/0:0) + Anteisotridecanoyl-CoA => PA(i-14:0/a-13:0) + Coenzyme A; catalysed by 1-Acyl-sn-glycerol-3-phosphate acyltransferase epsilon
4. Cytidine triphosphate + PA(i-14:0/a-13:0) => Pyrophosphate + CDP-DG(i-14:0/a-13:0); catalysed by Phosphatidate cytidylyltransferase 2
5. CDP-DG(i-14:0/a-13:0) + Glycerol 3-phosphate => PGP(i-14:0/a-13:0) + Cytidine monophosphate; catalysed by CDP-diacylglycerol--glycerol-3-phosphate 3-phosphatidyltransferase, mitochondrial

Proteins
Glycerol-3-phosphate dehydrogenase [NAD(+)], cytoplasmic (Gpd1, P13707); Glycerol-3-phosphate dehydrogenase [NAD(+)], cytoplasmic (Gpd1, Q5DTS5); 1-Acyl-sn-glycerol-3-phosphate acyltransferase epsilon (Agpat5, Q9D1E8); 1-acyl-sn-glycerol-3-phosphate acyltransferase epsilon (Agpat5, Q8CGN6); Phosphatidate cytidylyltransferase 2 (Cds2, Q99L43); Phosphatidate cytidylyltransferase 2 (Cds2, Q6NSU1); CDP-diacylglycerol--glycerol-3-phosphate 3-phosphatidyltransferase, mitochondrial (Pgs1, Q8BHF7); CDP-diacylglycerol--glycerol-3-phosphate 3-phosphatidyltransferase, mitochondrial (Pgs1, Q8R4R7); Phosphatidylglycerophosphatase and protein-tyrosine phosphatase 1 (Ptpmt1, Q66GT5); Phosphatidylglycerophosphatase and protein-tyrosine phosphatase 1 (Ptpmt1, Q9D622); Glycerol-3-phosphate acyltransferase; Cardiolipin synthase

Genes in the diagram
Gpam, Crls1

Metabolites
Anteisotridecanoyl-CoA; CDP-DG(a-13:0/i-19:0); CDP-DG(i-14:0/a-13:0); Coenzyme A; Cytidine monophosphate; Cytidine triphosphate; Dihydroxyacetone phosphate; Glycerol 3-phosphate; Hydrogen Ion; Isotetradecanoyl-CoA; LysoPA(i-14:0/0:0); NAD; NADH; PA(i-14:0/a-13:0); PG(16:0/16:0); PGP(i-14:0/a-13:0); Phosphate; Pyrophosphate; Water

References
PMID 3027100, PMID 3755721, PMID 3015943, PMID 1721057, PMID 16682971, PMID 16141072